Path2Models BMID000000141756: Ubiquinone and other terpenoid-quinone biosynthesis
Organism: Corynebacterium diphtheriae (strain HC04)
14 reactions and 15 genes.
The model assigns no subsystems; reactions are grouped by the KEGG pathway of their KEGG reaction, so a group may be only a fragment of its pathway. Arrows are two-way because the pipeline did not curate directions.

1. 4-(2-carboxyphenyl)-4-oxobutanoyl-CoA dehydratase (cyclizing) (MNXR32993_i), EC 4.1.3.36
   H2O + 1,4-dihydroxy-2-naphthoyl-CoA(4-) <=> H(+) + 4-(2'-carboxyphenyl)-4-oxobutyryl-CoA  (intracellular)
   Genes: CDHC04_0331 or MetaCyc_GHZI_345_MONOMER
   KEGG R07263

2. O-Succinylbenzoate:CoA ligase (AMP-forming) (MNXR33936_i), EC 6.2.1.26
   diphosphate(3-) + AMP + 4-(2'-carboxyphenyl)-4-oxobutyryl-CoA <=> CoA + 2-succinatobenzoate + ATP  (intracellular)
   Genes: CDHC04_0330 or MetaCyc_GHZI_344_MONOMER
   KEGG R04030

3. (1R,6R)-6-hydroxy-2-succinylcyclohexa-2,4-diene-1-carboxylate hydrolyase (2-succinylbenzoate-forming) (MNXR4945_i), EC 4.2.1.113
   2-succinatobenzoate + H2O <=> (1R,6R)-2-(3-carboxylatopropanoyl)-6-hydroxycyclohexa-2,4-diene-1-carboxylate  (intracellular)
   Genes: CDHC04_0332 or MetaCyc_GHZI_346_MONOMER
   KEGG R04031

4. 2-succinyl-6-hydroxy-2,4-cyclohexadiene-1-carboxylate synthase (MNXR57288_i), EC 4.2.99.20
   (1R,6R)-2-(3-carboxylatopropanoyl)-6-hydroxycyclohexa-2,4-diene-1-carboxylate + pyruvate <=> 2-succinyl-5-enolpyruvyl-6-hydroxy-3-cyclohexene-1-carboxylate  (intracellular)
   KEGG R08166

5. 2-succinyl-5-enolpyruvyl-6-hydroxy-3-cyclohexene-1-carboxylate synthase (MNXR57284_i), EC 2.2.1.9
   H(+) + 2-oxoglutarate + isochorismate(2-) <=> CO(2) + 2-succinyl-5-enolpyruvyl-6-hydroxy-3-cyclohexene-1-carboxylate  (intracellular)
   Genes: CDHC04_0333 or MetaCyc_GHZI_347_MONOMER
   KEGG R08165

6. all-trans-polyprenyl diphosphate:1,4-dihydroxy-2-naphthoate polyprenyltransferase (MNXR59899_i), EC 2.5.1.74
   1,4-dihydroxy-2-naphthoate + all-trans-Octaprenyl diphosphate <=> diphosphate(3-) + CO(2) + 2-Demethylmenaquinone  (intracellular)
   Genes: CDHC04_0328
   KEGG R05617

7. S-adenosyl-L-methione:demethylmenaquinone methyltransferase (MNXR59755_i), EC 2.1.1.163
   H(+) + S-adenosyl-L-homocysteine + Menaquinone <=> S-adenosyl-L-methionine + 2-Demethylmenaquinone  (intracellular)
   Genes: CDHC04_0336
   KEGG R04993

8. R06859 (MNXR60302_i), EC 2.1.1.163
   H(+) + Phylloquinone + S-adenosyl-L-homocysteine <=> S-adenosyl-L-methionine + demethylphylloquinone  (intracellular)
   Genes: CDHC04_0336
   KEGG R06859

9. R06858 (MNXR60301_i), EC 2.5.1.-
   1,4-dihydroxy-2-naphthoate + Phytyl diphosphate <=> diphosphate(3-) + CO(2) + demethylphylloquinone  (intracellular)
   Genes: CDHC04_0328
   KEGG R06858

10. R08774 (MNXR60917_i), EC 2.1.1.201
   S-adenosyl-L-homocysteine + 2-Polyprenyl-3-methyl-6-methoxy-1,4-benzoquinone <=> S-adenosyl-L-methionine + 2-Polyprenyl-6-methoxy-1,4-benzoquinone  (intracellular)
   Genes: CDHC04_0336
   KEGG R08774

11. methyltransferase (MNXR56039_i), EC 2.1.1.163, 2.1.1.201
   H(+) + S-adenosyl-L-homocysteine + 2-Octaprenyl-3-methyl-6-methoxy-1,4-benzoquinone <=> S-adenosyl-L-methionine + 6-methoxy-2-octaprenyl-1,4-benzoquinone  (intracellular)
   Genes: CDHC04_0336
   KEGG R04990

12. chorismate hydroxymutase (MNXR3070_i), EC 5.4.4.2, 5.4.99.6
   chorismate(2-) <=> isochorismate(2-)  (intracellular)
   Genes: CDHC04_1031 or MetaCyc_GHZI_1057_MONOMER
   KEGG R01717

13. L-tyrosine:2-oxoglutarate aminotransferase (MNXR32524_i), EC 2.6.1.1, 2.6.1.5, 2.6.1.57, 2.6.1.9
   2-oxoglutarate + L-tyrosine zwitterion <=> 3-(4-hydroxyphenyl)pyruvate + L-glutamate  (intracellular)
   Genes: CDHC04_0136 or CDHC04_1478 or CDHC04_1580
   KEGG R00734

14. 1,4-dihydroxy-2-naphthoyl-CoA hydrolase (MNXR9109_i), EC 3.1.2.28
   H2O + 1,4-dihydroxy-2-naphthoyl-CoA(4-) <=> H(+) + CoA + 1,4-dihydroxy-2-naphthoate  (intracellular)
   KEGG R07262

Genes: CDHC04_0331, MetaCyc_GHZI_345_MONOMER, CDHC04_0330, MetaCyc_GHZI_344_MONOMER, CDHC04_0332, MetaCyc_GHZI_346_MONOMER, CDHC04_0333, MetaCyc_GHZI_347_MONOMER, CDHC04_1031, MetaCyc_GHZI_1057_MONOMER, CDHC04_0336, CDHC04_0328, CDHC04_0136, CDHC04_1478, CDHC04_1580